EMBL GEMs Mycoplasma canadense HAZ360 1: Pyrimidine metabolism
Organism: Mycoplasma canadense HAZ360 1
4 reactions and 2 genes.
The model file names no subsystems; reactions are grouped by the subsystem or pathway that their identifiers have in BiGG, VMH, KEGG or MetaCyc, so a group may be only a fragment of its pathway.

1. DCMP deaminase (DCMPDA), EC 3.5.4.12
   DCMP + H+ + H2O <-> DUMP + Ammonium  (cytosol)
   Genes: WP_084111380.1

2. Thymidylate synthase (FAD dependent) (TMDS3), EC 2.1.1.148
   DUMP + H+ + 5,10-Methylenetetrahydrofolate + NADPH -> DTMP + NADP+ + 5,6,7,8-Tetrahydrofolate  (cytosol)

3. DCTP deaminase (DCTPD2), EC 3.5.4.13
   CTP + H+ + H2O -> Ammonium + UTP  (cytosol)

4. Pyrimidine-nucleoside phosphorylase (cytosine) (PYNP1), EC 2.4.2.2
   Cytosine + Alpha-D-Ribose 1-phosphate -> Cytidine + Phosphate  (cytosol)
   Genes: WP_045433856.1

Genes: WP_084111380.1, WP_045433856.1